Glycine and Serine Metabolism in an organism or community that the file does not name
Subsystem of SRR9275425.asm1 (Gibbons-Lab/2021_microbiome_course_data), a genome-scale metabolic model of an organism or community that the file does not name. It holds 10 reactions and 15 genes.
The model file names no subsystems; reactions are grouped by the subsystem or pathway that their identifiers have in BiGG, VMH, KEGG or MetaCyc, so a group may be only a fragment of its pathway.

- (S)-2-Hydroxyglutarate + NAD+ <=> 2-Oxoglutarate + H+ + NADH in the cytosol. (S)-alpha-hydroxyglutarate dehydrogenase (EC 1.1.1.272, 1.1.1.399), encoded by k141_13_5 or k141_21_22.
- ATP + (R)-Glycerate => D-Glycerate 2-phosphate + ADP + H+ in the cytosol. Glycerate kinase (EC 2.7.1.165, 2.7.1.31), encoded by k141_34_126.
- L-Aspartate 4-semialdehyde + H+ + NADH => L-Homoserine + NAD+ in the cytosol. Homoserine dehydrogenase  NADH   irreversible (EC 1.1.1.3), encoded by k141_30_33.
- 3-Phospho-D-glycerate + NAD+ => 3-Phosphohydroxypyruvate + H+ + NADH in the cytosol. Phosphoglycerate dehydrogenase (EC 1.1.1.95), encoded by k141_17_16 or k141_21_22 or k141_8_2 or (k141_17_16 and k141_21_22).
- 3-Phosphohydroxypyruvate + L-Glutamate => 2-Oxoglutarate + O-Phospho-L-serine in the cytosol. Phosphoserine transaminase (EC 2.6.1.52), encoded by k141_17_103.
- H2O + O-Phospho-L-serine => Phosphate + L-Serine in the cytosol. Phosphoserine phosphatase (L-serine) (EC 3.1.3.3), encoded by k141_41_8 or k141_60_42 or (k141_26_12 and k141_41_8).
- L-Serine + 5,6,7,8-Tetrahydrofolate <=> Glycine + H2O + 5,10-Methylenetetrahydrofolate in the cytosol. Glycine hydroxymethyltransferase, reversible (EC 2.1.2.1), encoded by k141_36_122.
- L-Serine => Ammonium + Pyruvate in the cytosol. L-serine deaminase (EC 4.3.1.15, 4.3.1.17, 4.3.1.19), encoded by k141_18_22 or k141_36_137.
- D-Serine => Ammonium + Pyruvate in the cytosol. D-serine deaminase (EC 4.3.1.18), encoded by k141_36_137.
- NAD+ + L-Threonine => L-2-Amino-3-oxobutanoate + H+ + NADH in the cytosol. L-threonine dehydrogenase (EC 1.1.1.103), encoded by k141_17_118 or k141_56_2.

Genes: k141_13_5, k141_21_22, k141_36_122, k141_34_126, k141_30_33, k141_17_16, k141_8_2, k141_17_103, k141_41_8, k141_60_42, k141_26_12, k141_36_137, k141_18_22, k141_17_118, k141_56_2